One subsystem of SRR9275015.asm1 (Gibbons-Lab/2021_microbiome_course_data), a genome-scale metabolic model of an organism or community that the file does not name: 4 reactions and 1 gene.
The model file names no subsystems; reactions are grouped by the subsystem or pathway that their identifiers have in BiGG, VMH, KEGG or MetaCyc, so a group may be only a fragment of its pathway.

1. Fatty acid biosynthesis (n-C14:1)
   Dodecanoyl-ACP (n-C12:0ACP) + 2 H+ + Malonyl-[acyl-carrier protein] + NADPH → Acyl carrier protein + CO2 + H2O + NADP+ + Cis-tetradec-7-enoyl-[acyl-carrier protein] (n-C14:1)  (cytosol)
   MetaNetX MNXR99417

2. B-ketoacyl synthetase (octadecanoate), EC 2.3.1.41
   Acetyl-CoA + 23 H+ + 8 Malonyl CoA + 16 NADPH → 8 CO2 + 9 CoA + 7 H2O + 16 NADP+ + Octadecanoate (n-C18:0)  (cytosol)
   Genes: k141_66_157
   MetaNetX MNXR100911

3. B-ketoacyl synthetase (n-C18:1)
   Acetyl-CoA + 22 H+ + 8 Malonyl CoA + 15 NADPH → 8 CO2 + 9 CoA + 7 H2O + 15 NADP+ + Octadecenoate (n-C18:1)  (cytosol)
   Genes: k141_66_157
   MetaNetX MNXR100915

4. B-ketoacyl synthetase (n-C16:1)
   Acetyl-CoA + 19 H+ + 7 Malonyl CoA + 13 NADPH → 7 CO2 + 8 CoA + 6 H2O + Hexadecenoate (n-C16:1) + 13 NADP+  (cytosol)
   Genes: k141_66_157
   MetaNetX MNXR100923

Subsystem: Fatty acid synthesis